Nitrogen cycle - Sulfonitrofixus jiaomeiensis
KEGG pathway sji01310
Organism: Sulfonitrofixus jiaomeiensis (Prokaryotes > Bacteria > Campylobacterota > Sulfonitrofixus)
Genes are placed on KEGG's reference pathway by orthology. The organism may not use every step.
Only part of this genome's gene assignments is listed here.
Class: Pathway map

Reactions
  Nitrogen => Ammonia. 16 ATP + Nitrogen + 8 Reduced ferredoxin + 8 H+ + 16 H2O <=> 16 Orthophosphate + 16 ADP + 8 Oxidized ferredoxin + 2 Ammonia + Hydrogen (R05185, EC 1.18.6.1). Catalysed by nitrogenase molybdenum-iron protein alpha chain: nifD (WCY20_13375); nitrogenase iron protein NifH: nifH (WCY20_13385).
